Exchange and demand reactions in Borrelia duttonii Ly
Subsystem of 412419.20 (emmamglass/Bacterial_Pathogens_GENRE_Database), a genome-scale metabolic model of Borrelia duttonii Ly. It holds 46 reactions.

Boundary reactions, extracellular, both ways: Episterol; Mn2+; 3MOP; Fe2+; L-met-L-ala; Glycerophosphoglycerol; hexacosanoate; TPP; L-Histidine; Dethiobiotin; Ca2+; FADH2; 3-Methyl-2-oxobutanoate; Co3+; Oxidized glutathione; Na+; Mg; K+; Sulfite; H+; Phosphate; D-glucose-6-phosphate; methymenaquinol 7; L-Alanine; L-Arginine; L-Asparagine; L-Aspartate; L-Cysteine; L-Glutamine; L-Glutamate; Glycine; L-Isoleucine; L-Leucine; L-Lysine; L-Methionine; L-Phenylalanine; L-Proline; L-Serine; L-Threonine; L-Tryptophan; L-Tyrosine; L-Valine; D-Glucose; Co2+; Cl-.
Boundary reactions, cytosol, leaves the system: Biomass.